Cardiolipin Biosynthesis CL(13:0/a-15:0/i-21:0/23:0) (PW198421)

Organism: Homo sapiens
Category: Metabolic

Summary:
Cardiolipin (CL) is an important component of the inner mitochondrial membrane where it constitutes about 20% of the total lipid composition. It is essential for the optimal function of numerous enzymes that are involved in mitochondrial energy metabolism (Wikipedia). Cardiolipin biosynthesis occurs mainly in the mitochondria, but there also exists an alternative synthesis route for CDP-diacylglycerol that takes place in the endoplasmic reticulum. This second route may supplement this pathway. All membrane-localized enzymes are coloured dark green in the image. First, dihydroxyacetone phosphate (or glycerone phosphate) from glycolysis is used by the cytosolic enzyme glycerol-3-phosphate dehydrogenase [NAD(+)] to synthesize sn-glycerol 3-phosphate. Second, the mitochondrial outer membrane enzyme glycerol-3-phosphate acyltransferase esterifies an acyl-group to the sn-1 position of sn-glycerol 3-phosphate to form 1-acyl-sn-glycerol 3-phosphate (lysophosphatidic acid or LPA). Third, the enzyme 1-acyl-sn-glycerol-3-phosphate acyltransferase converts LPA into phosphatidic acid (PA or 1,2-diacyl-sn-glycerol 3-phosphate) by esterifying an acyl-group to the sn-2 position of the glycerol backbone. PA is then transferred to the inner mitochondrial membrane to continue cardiolipin synthesis. Fourth, magnesium-dependent phosphatidate cytidylyltransferase catalyzes the conversion of PA into CDP-diacylglycerol. Fifth, CDP-diacylglycerol--glycerol-3-phosphate 3-phosphatidyltransferase synthesizes phosphatidylglycerophosphate (PGP). Sixth, phosphatidylglycerophosphatase and protein-tyrosine phosphatase dephosphorylates PGP to form phosphatidylglycerol (PG). Last, cardiolipin synthase catalyzes the synthesis of cardiolipin by transferring a phosphatidyl group from a second CDP-diacylglycerol to PG. It requires a divalent metal cation cofactor.

References:
PMID 16678169, PMID 21173190, PMID 22409430, PMID 18238778